Phenylalanine, tyrosine and tryptophan biosynthesis in Paenibacillus polymyxa (strain SC2)
Subsystem of Path2Models BMID000000140438, a genome-scale metabolic model of Paenibacillus polymyxa (strain SC2). It holds 29 reactions and 43 genes.
The model assigns no subsystems; reactions are grouped by the KEGG pathway of their KEGG reaction, so a group may be only a fragment of its pathway. Arrows are two-way because the pipeline did not curate directions.

reaction | equation | compartment | EC | gene rule | PMID
L-serine hydro-lyase [adding 1-C-(indol-3-yl)glycerol 3-phosphate; L-tryptophan and glyceraldehyde-3-phosphate-forming] | H2O + D-glyceraldehyde 3-phosphate + L-tryptophan zwitterion <=> L-serine + (1S,2R)-1-C-(indol-3-yl)glycerol 3-phosphate(2-) | intracellular | 4.2.1.20 | PPSC2_c3107 or PPSC2_c3108 or MetaCyc_GBY1_3200_MONOMER or MetaCyc_GBY1_3201_MONOMER | -
(1S,2R)-1-C-(indol-3-yl)glycerol 3-phosphate D-glyceraldehyde-3-phosphate-lyase | indole + D-glyceraldehyde 3-phosphate <=> (1S,2R)-1-C-(indol-3-yl)glycerol 3-phosphate(2-) | intracellular | 4.1.2.8, 4.2.1.20 | PPSC2_c3107 or MetaCyc_GBY1_3200_MONOMER or MetaCyc_GBY1_3201_MONOMER | -
1-(2-Carboxyphenylamino)-1-deoxy-D-ribulose-5-phosphate carboxy-lyase(cyclizing) | H(+) + 1-(2-carboxylatophenylamino)-1-deoxy-D-ribulose 5-phosphate(3-) <=> CO(2) + H2O + (1S,2R)-1-C-(indol-3-yl)glycerol 3-phosphate(2-) | intracellular | 4.1.1.48 | PPSC2_c3110 or MetaCyc_GBY1_3203_MONOMER | -
prephenate hydro-lyase (decarboxylating; phenylpyruvate-forming) | H(+) + prephenate <=> CO(2) + H2O + keto-phenylpyruvate | intracellular | 1.3.1.12, 4.2.1.51, 4.2.1.91 | PPSC2_c4131 or MetaCyc_GBY1_4242_MONOMER | -
L-arogenate hydro-lyase (decarboxylating; L-phenylalanine-forming) | H(+) + L-arogenate(1-) <=> CO(2) + H2O + L-phenylalanine | intracellular | 4.2.1.51, 4.2.1.91 | PPSC2_c4131 | -
Prephenate:NAD+ oxidoreductase(decarboxylating) | prephenate + NAD(+) <=> NADH(2-) + CO(2) + 3-(4-hydroxyphenyl)pyruvate | intracellular | 1.3.1.12, 1.3.1.43, 1.3.1.52 | PPSC2_c3105 or MetaCyc_GBY1_3198_MONOMER | -
L-tyrosine:2-oxoglutarate aminotransferase | 2-oxoglutarate + L-tyrosine zwitterion <=> 3-(4-hydroxyphenyl)pyruvate + L-glutamate | intracellular | 2.6.1.1, 2.6.1.5, 2.6.1.57, 2.6.1.9 | PPSC2_c3106 | -
Prephenate:NADP+ oxidoreductase(decarboxylating) | CO(2) + 3-(4-hydroxyphenyl)pyruvate + NADPH <=> NADP(+) + prephenate | intracellular | 1.3.1.13, 1.3.1.43 | PPSC2_c3105 or MetaCyc_GBY1_3198_MONOMER | -
Shikimate:NADP+ 3-oxidoreductase | H(+) + NADPH + 3-Dehydroshikimate <=> NADP(+) + shikimate | intracellular | 1.1.1.25, 1.1.1.282 | PPSC2_c0946 or PPSC2_c3667 or MetaCyc_GBY1_1021_MONOMER or MetaCyc_GBY1_3764_MONOMER | -
ATP:shikimate 3-phosphotransferase | H(+) + 3-phosphoshikimate + ADP <=> ATP + shikimate | intracellular | 2.7.1.71 | PPSC2_c0951 or MetaCyc_GBY1_1026_MONOMER | -
Shikimate:pyrroloquinoline-quinone 3-oxidoreductase | 3-Dehydroshikimate + pyrroloquinoline quinol(3-) <=> pyrroloquinoline quinone + shikimate | intracellular | 1.1.5.8, 1.1.99.25 | PPSC2_c0946 or PPSC2_c3667 | -
shikimate:NAD+ 3-oxidoreductase | H(+) + NADH(2-) + 3-Dehydroshikimate <=> shikimate + NAD(+) | intracellular | 1.1.1.-, 1.1.1.25, 1.1.1.282 | PPSC2_c0946 or PPSC2_c3667 | -
L-phenylalanine:NAD+ oxidoreductase (deaminating) | H2O + NAD(+) + L-phenylalanine <=> H(+) + NADH(2-) + NH4(+) + keto-phenylpyruvate | intracellular | 1.4.1.20, 1.4.1.9 | PPSC2_c3106 | -
chorismate pyruvate-lyase (amino-accepting; anthranilate-forming) | H(+) + anthranilate + H2O + pyruvate <=> NH4(+) + chorismate(2-) | intracellular | 4.1.3.27 | PPSC2_c3112 | -
5-O-(1-Carboxyvinyl)-3-phosphoshikimate phosphate-lyase (chorismate-forming) | chorismate(2-) + phosphate <=> 5-O-(1-carboxylatovinyl)-3-phosphonatoshikimate | intracellular | 4.2.3.5 | PPSC2_c3115 or MetaCyc_GBY1_3208_MONOMER | -
Phosphoenolpyruvate:3-phosphoshikimate 5-O-(1-carboxyvinyl)-transferase | 3-phosphoshikimate + phosphoenolpyruvate <=> 5-O-(1-carboxylatovinyl)-3-phosphonatoshikimate + phosphate | intracellular | 2.5.1.19 | PPSC2_c3344 or MetaCyc_GBY1_3437_MONOMER | -
Chorismate pyruvate-lyase (amino-accepting) | H(+) + anthranilate + pyruvate + L-glutamate <=> chorismate(2-) + L-glutamine zwitterion | intracellular | 4.1.3.27 | PPSC2_c3112 or MetaCyc_GBY1_70_MONOMER or MetaCyc_GBY1_3205_MONOMER | -
Chorismate pyruvatemutase | chorismate(2-) <=> prephenate | intracellular | 5.4.99.5 | PPSC2_c1103 or PPSC2_c3113 or PPSC2_c4134 or MetaCyc_GBY1_3206_MONOMER | -
L-Phenylalanine:oxygen oxidoreductase (deaminating) | H2O + dioxygen + L-phenylalanine <=> NH4(+) + keto-phenylpyruvate + hydrogen peroxide | intracellular | 1.4.3.2 | PPSC2_c3106 | -
L-Tyrosine:oxygen oxidoreductase (deaminating) | H(+) + H2O + dioxygen + L-tyrosine zwitterion <=> H(+) + NH4(+) + 3-(4-hydroxyphenyl)pyruvate + hydrogen peroxide | intracellular | 1.4.3.2 | PPSC2_c3106 | -
L-tyrosine:pyruvate aminotransferase | pyruvate + L-tyrosine zwitterion <=> 3-(4-hydroxyphenyl)pyruvate + L-alanine zwitterion | intracellular | 2.6.1.58 | PPSC2_c3106 | -
L-phenylalanine:pyruvate aminotransferase | pyruvate + L-phenylalanine <=> keto-phenylpyruvate + L-alanine zwitterion | intracellular | 2.6.1.58 | PPSC2_c3106 | -
L-Phenylalanine:2-oxoglutarate aminotransferase | 2-oxoglutarate + L-phenylalanine <=> keto-phenylpyruvate + L-glutamate | intracellular | 2.6.1.1, 2.6.1.24, 2.6.1.42, 2.6.1.5, 2.6.1.57, 2.6.1.58, 2.6.1.60, 2.6.1.7, 2.6.1.9 | PPSC2_c3106 | -
L-serine hydro-lyase (adding indole; L-tryptophan-forming) | H2O + L-tryptophan zwitterion <=> indole + L-serine | intracellular | 4.2.1.122, 4.2.1.20 | PPSC2_c3108 or PPSC2_c3107 or MetaCyc_GBY1_3200_MONOMER or MetaCyc_GBY1_3201_MONOMER | -
Phosphoenolpyruvate:D-erythrose-4-phosphate C-(1-carboxyvinyl)transferase (phosphate hydrolysing, 2-carboxy-2-oxoethyl-forming) | H2O + D-erythrose 4-phosphate(2-) + phosphoenolpyruvate <=> 7-phospho-2-dehydro-3-deoxy-D-arabino-heptonate + phosphate | intracellular | 2.5.1.54, 4.1.2.15 | PPSC2_c1103 or PPSC2_c1529 or MetaCyc_GBY1_1178_MONOMER or MetaCyc_GBY1_1612_MONOMER | -
2-Dehydro-3-deoxy-D-arabino-heptonate 7-phosphate phosphate-lyase (cyclyzing) | (-)-3-dehydroquinate + phosphate <=> 7-phospho-2-dehydro-3-deoxy-D-arabino-heptonate | intracellular | 4.2.3.4, 4.6.1.3 | PPSC2_c3114 or MetaCyc_GBY1_3207_MONOMER | -
N-(5-Phospho-D-ribosyl)anthranilate:pyrophosphate phosphoribosyl-transferase | anthranilate + 5-phosphoribosyl diphosphate <=> diphosphate(3-) + N-(5-phosphonato-beta-D-ribosyl)anthranilate | intracellular | 2.4.2.18 | PPSC2_c3111 or PPSC2_c3361 or MetaCyc_GBY1_71_MONOMER or MetaCyc_GBY1_3204_MONOMER or MetaCyc_GBY1_3455_MONOMER | -
N-(5-Phospho-beta-D-ribosyl)anthranilate ketol-isomerase | N-(5-phosphonato-beta-D-ribosyl)anthranilate <=> 1-(2-carboxylatophenylamino)-1-deoxy-D-ribulose 5-phosphate(3-) | intracellular | 5.3.1.24 | PPSC2_c3109 or MetaCyc_GBY1_2256_MONOMER or MetaCyc_GBY1_3202_MONOMER | -
3-Dehydroquinate hydro-lyase | H2O + 3-Dehydroshikimate <=> (-)-3-dehydroquinate | intracellular | 4.2.1.10 | PPSC2_c0950 or MetaCyc_GBY1_1025_MONOMER | -